AGORA 1.03 Listeria monocytogenes 4a L99: Exchange/demand reaction
Organism: Listeria monocytogenes 4a L99
150 reactions and 110 genes.

reaction | equation | compartment | EC | gene rule | PMID
Demand for ATP, Cytosolic | ATP + H2O → ADP + H+ + phosphate | cytosol | - | - | -
DNA replication | → DNA replication | cytosol | - | 565047.3.peg.7 and 565047.3.peg.6 and 565047.3.peg.1532 and 565047.3.peg.1638 and 565047.3.peg.1558 and 565047.3.peg.1653 and 565047.3.peg.1885 and (565047.3.peg.39 or 565047.3.peg.2556) and 565047.3.peg.2033 and 565047.3.peg.183 and 565047.3.peg.2034 and 565047.3.peg.1358 and 565047.3.peg.1347 and 565047.3.peg.1 and 565047.3.peg.2804 and 565047.3.peg.1837 and 565047.3.peg.2 and 565047.3.peg.1906 and 565047.3.peg.2017 and 565047.3.peg.1836 and 565047.3.peg.1359 | -
Protein biosynthesis | → Protein biosynthesis | cytosol | - | 565047.3.peg.246 and 565047.3.peg.2717 and 565047.3.peg.2716 and 565047.3.peg.2721 and 565047.3.peg.2731 and 565047.3.peg.40 and 565047.3.peg.258 and 565047.3.peg.2719 and 565047.3.peg.2729 and 565047.3.peg.2730 and 565047.3.peg.2582 and 565047.3.peg.1979 and 565047.3.peg.1637 and 565047.3.peg.2290 and 565047.3.peg.1216 and 565047.3.peg.1620 and 565047.3.peg.2756 and 565047.3.peg.2725 and 565047.3.peg.1740 and 565047.3.peg.1738 and 565047.3.peg.1546 and 565047.3.peg.2708 and 565047.3.peg.1215 and 565047.3.peg.1833 and 565047.3.peg.1681 and 565047.3.peg.236 and 565047.3.peg.2714 and 565047.3.peg.1905 and 565047.3.peg.1597 and 565047.3.peg.2698 and 565047.3.peg.2728 and 565047.3.peg.2964 and 565047.3.peg.2697 and 565047.3.peg.268 and 565047.3.peg.1898 and 565047.3.peg.1862 and 565047.3.peg.1861 and (565047.3.peg.2124 or 565047.3.peg.503) and 565047.3.peg.2846 and 565047.3.peg.2709 and 565047.3.peg.2732 and 565047.3.peg.1536 and 565047.3.peg.38 and 565047.3.peg.2724 and 565047.3.peg.2723 and 565047.3.peg.2096 and 565047.3.peg.2757 and 565047.3.peg.194 and 565047.3.peg.2727 and 565047.3.peg.2722 and 565047.3.peg.2718 and 565047.3.peg.1832 and 565047.3.peg.2715 and 565047.3.peg.1598 and 565047.3.peg.1582 and 565047.3.peg.255 and 565047.3.peg.1630 and 565047.3.peg.1834 and 565047.3.peg.267 and (565047.3.peg.2720 or 565047.3.peg.1964) and 565047.3.peg.1407 and 565047.3.peg.2733 and 565047.3.peg.2726 and 565047.3.peg.1557 and 565047.3.peg.1535 and 565047.3.peg.1680 and 565047.3.peg.47 and 565047.3.peg.269 and 565047.3.peg.2594 and 565047.3.peg.2734 and 565047.3.peg.1868 and 565047.3.peg.2710 and 565047.3.peg.1878 and 565047.3.peg.2706 and 565047.3.peg.1618 | -
RNA transcription | → RNA transcription | cytosol | - | 565047.3.peg.1988 and 565047.3.peg.1531 and 565047.3.peg.2963 and 565047.3.peg.316 and 565047.3.peg.2707 and 565047.3.peg.1873 and 565047.3.peg.315 and 565047.3.peg.286 and 565047.3.peg.1886 and 565047.3.peg.285 and 565047.3.peg.1399 | -
Boundary reactions, cytosol, leaves the system: 5-Methylthio-D-ribose; glycolaldehyde; Hydroquinone; Biotin; cardiolipin (tetraoctadecanoyl, n-C18:0); cardiolipin (14-methyl-hexadecanoyl, anteiso-C17); cardiolipin (15-methyl-hexadecanoyl, iso-C17); 5-Deoxyadenosine.
Boundary reactions, cytosol, both ways: 4,5-dihydroxy-2,3-pentanedione; Produced biomass; Peptidoglycan polymer (n-1 subunits).
Boundary reactions, extracellular space, both ways: 1,2-Diacyl-sn-glycerol (dioctadecanoyl, n-C18:0); (S)-propane-1,2-diol; 4-Aminobutanoate; acetate; acetaldehyde; N-acetyl-D-glucosamine; (R)-Acetoin; Adenosylcobalamin; D-alanine; L-alanine; L-alanyl-L-aspartate; L-alanyl-L-glutamine; L-alanyl-L-glutamate; L-alanylglycine; L-alanyl-L-histidine; L-alanyl-L-leucine; L-alanyl-L-threonine; Allantoin; L-arabinose; Arbutin; L-argininium(1+); Arsenobetaine; L-asparagine; arsenite; arsenate; L-aspartate(1-); Biotin; butyrate; calcium(2+); Cob(I)alamin; Cob(II)alamin; Cadmium; cellobiose; L-cysteinylglycine; Choline; Choline sulfate; Chloride; carbon dioxide; Co2+; L-Carnitine; cytosine; crotonobetaine; Cu2+; L-cysteine; laurate; Dextrin; etha; ethanol; Fe2+; Fe3+; Folate; Formate; D-Fructose; galactitol; D-Glucosamine; gamma-butyrobetaine; glycolaldehyde; D-glucose; L-glutamine; L-glutamate(1-); Glycine; Glycyl-L-asparagine; Glycyl-L-aspartate; glycine betaine; Glycerol; Gly-Cys; Glycyl-L-glutamine; Glycyl-L-glutamate; Glycylleucine; Glycyl-L-methionine; Glycylphenylalanine; Glycylproline; Glycyl-L-tyrosine; proton; Water; Hexadecanoate (n-C16:0); Hg2+; L-histidine; Hypoxanthine; L-isoleucine; indole-3-acetate; Isobutyrate, 2-Methylpropanoate; Isocaproate; Isovalerate, 3-Methylbutanoate; potassium; (S)-lactate; Lactose; L-leucine; L-lysinium(1+); Maltose; Maltohexaose; maltotriose; D-Mannose; D-Methionine; L-methionine; L-methionyl-L-alanine; L-methionine-R-sulfoxide; L-Methionine Sulfoxide; magnesium; Mn2+; D-Mannitol; Sodium; Nicotinate; Ammonium; Nitrite; O2; octadecanoate (n-C18:0); Lead; L-phenylalanine; Protoheme; hydrogenphosphate; Diphosphate; L-proline; Putrescine; Ubiquinone-8; Riboflavin; L-Rhamnose; Salicin; D-glucitol; D-serine; L-serine; sulfate; Spermidine; Succinate; Sucrose; Thiamin; L-threonine; Trehalose; tetradecanoate (n-C14:0); L-tyrosine; uracil; Urea; L-valine; Xanthine; Zinc.

Genes: 565047.3.peg.7, 565047.3.peg.6, 565047.3.peg.1532, 565047.3.peg.1638, 565047.3.peg.1558, 565047.3.peg.1653, 565047.3.peg.1885, 565047.3.peg.39, 565047.3.peg.2556, 565047.3.peg.2033, 565047.3.peg.183, 565047.3.peg.2034, 565047.3.peg.1358, 565047.3.peg.1347, 565047.3.peg.1, 565047.3.peg.2804, 565047.3.peg.1837, 565047.3.peg.2, 565047.3.peg.1906, 565047.3.peg.2017, 565047.3.peg.1836, 565047.3.peg.1359, 565047.3.peg.246, 565047.3.peg.2717, 565047.3.peg.2716, 565047.3.peg.2721, 565047.3.peg.2731, 565047.3.peg.40, 565047.3.peg.258, 565047.3.peg.2719, 565047.3.peg.2729, 565047.3.peg.2730, 565047.3.peg.2582, 565047.3.peg.1979, 565047.3.peg.1637, 565047.3.peg.2290, 565047.3.peg.1216, 565047.3.peg.1620, 565047.3.peg.2756, 565047.3.peg.2725, 565047.3.peg.1740, 565047.3.peg.1738, 565047.3.peg.1546, 565047.3.peg.2708, 565047.3.peg.1215, 565047.3.peg.1833, 565047.3.peg.1681, 565047.3.peg.236, 565047.3.peg.2714, 565047.3.peg.1905, 565047.3.peg.1597, 565047.3.peg.2698, 565047.3.peg.2728, 565047.3.peg.2964, 565047.3.peg.2697, 565047.3.peg.268, 565047.3.peg.1898, 565047.3.peg.1862, 565047.3.peg.1861, 565047.3.peg.2124, 565047.3.peg.503, 565047.3.peg.2846, 565047.3.peg.2709, 565047.3.peg.2732, 565047.3.peg.1536, 565047.3.peg.38, 565047.3.peg.2724, 565047.3.peg.2723, 565047.3.peg.2096, 565047.3.peg.2757, 565047.3.peg.194, 565047.3.peg.2727, 565047.3.peg.2722, 565047.3.peg.2718, 565047.3.peg.1832, 565047.3.peg.2715, 565047.3.peg.1598, 565047.3.peg.1582, 565047.3.peg.255, 565047.3.peg.1630, 565047.3.peg.1834, 565047.3.peg.267, 565047.3.peg.2720, 565047.3.peg.1964, 565047.3.peg.1407, 565047.3.peg.2733, 565047.3.peg.2726, 565047.3.peg.1557, 565047.3.peg.1535, 565047.3.peg.1680, 565047.3.peg.47, 565047.3.peg.269, 565047.3.peg.2594, 565047.3.peg.2734, 565047.3.peg.1868, 565047.3.peg.2710, 565047.3.peg.1878, 565047.3.peg.2706, 565047.3.peg.1618, 565047.3.peg.1988, 565047.3.peg.1531, 565047.3.peg.2963, 565047.3.peg.316, 565047.3.peg.2707, 565047.3.peg.1873, 565047.3.peg.315, 565047.3.peg.286, 565047.3.peg.1886, 565047.3.peg.285, 565047.3.peg.1399